Starch and sucrose metabolism in Francisella tularensis subsp. tularensis
Subsystem of 119856.8 (emmamglass/PATHGENN), a genome-scale metabolic model of Francisella tularensis subsp. tularensis. It holds 6 reactions and 8 genes.
The model file names no subsystems; reactions are grouped by the subsystem or pathway that their identifiers have in BiGG, VMH, KEGG or MetaCyc, so a group may be only a fragment of its pathway.
Identifiers like csc:Csac_0438 are KEGG genes, often of other species, which seem to stand in for this genome's matching genes.

- beta-D-Glucose 1-phosphate ⇌ beta-D-Glucose 6-phosphate in the cytosol. beta-D-Glucose 1-phosphate 1,6-phosphomutase (EC 5.4.2.6), encoded by csc:Csac_0438.
- Amylose + Glucose-1-phosphate ⇌ Starch + Phosphate in the cytosol. 1,4-alpha-D-Glucan:orthophosphate alpha-D-glucosyltransferase (EC 2.4.1.1), encoded by ftd:AS84_168 or ftd:AS84_169 or ftd:AS84_174.
- ATP + Glucose-1-phosphate → ADPglucose + PPi in the cytosol. Adenosine Diphosphate Glucose Pyrophosphorylase (EC 2.7.7.27), encoded by ftl:FTL_0485.
- Sucrose + H2O ⇌ FRUCTOSE + ALPHA-D-GLUCOSE in the cytosol. R06088 (EC 3.2.1.20, 3.2.1.26, 3.2.1.48), encoded by ftd:AS84_1623 or ftd:AS84_657.
- ATP + FRUCTOSE ⇌ ADP + H+ + 6-O-phosphonato-beta-D-fructofuranose in the cytosol. Hexokinase (EC 2.7.1.1, 2.7.1.4), encoded by ftm:FTM_1345.
- 6-Phosphosucrose + H2O ⇌ D-glucose-6-phosphate + D-Fructose in the cytosol. Beta-Fructofuranosidase (EC 3.2.1.26), encoded by ftd:AS84_657.

Genes: csc:Csac_0438, ftd:AS84_168, ftd:AS84_169, ftd:AS84_174, ftl:FTL_0485, ftd:AS84_1623, ftd:AS84_657, ftm:FTM_1345